Starch and sucrose metabolism in Methylocystis bryophila
Subsystem of mbry_add_from_modelseed_3_2 (xinlia/BuildGEM), a genome-scale metabolic model of Methylocystis bryophila. It holds 9 reactions.
The model file names no subsystems; reactions are grouped by the subsystem or pathway that their identifiers have in BiGG, VMH, KEGG or MetaCyc, so a group may be only a fragment of its pathway.

reaction | equation | compartment | EC | gene rule | PMID
rxn01008_c0: UDPglucuronate 4-epimerase | UDPglucuronate → UDPgalacturonate | cytosol | 5.1.3.6 | - | -
rxn06272_c0: 1,4-beta-D-Glucan glucohydrolase | H2O → beta-D-Glucose | cytosol | 3.2.1.21, 3.2.1.3 | - | -
rxn00222_c0: cellobiose glucohydrolase | CELB + H2O → 2 D-Glucose | cytosol | 3.2.1.21, 3.2.1.74 | - | -
rxn06403_c0: D-Glucoside glucohydrolase | D-Glucoside + H2O → ROH + D-Glucose | cytosol | 3.2.1.21 | - | -
rxn00702_c0: CTP:alpha-D-glucose-1-phosphate cytidylyltransferase | CTP + Glucose-1-phosphate → CDP-glucose + PPi | cytosol | 2.7.7.33 | - | -
rxn15362_c0: UDPglucose:D-glucose-6-phosphate 1-alpha-D-glucosyltransferase | UDP-glucose + 6-O-phosphonato-alpha-D-glucopyranose → Trehalose 6-phosphate + UDP | cytosol | 2.4.1.15 | - | -
rxn02004_c0: Trehalose-6-phosphate phosphohydrolase | H2O + Trehalose 6-phosphate → TRHL + Phosphate | cytosol | 3.1.3.12 | - | -
rxn15251_c0: 1,4-alpha-D-Glucan glucohydrolase | H2O → ALPHA-D-GLUCOSE | cytosol | 3.2.1.3, 3.2.1.58, 3.2.1.59 | - | -
rxn15435_c0: ATP:D-fructose 6-phosphotransferase | FRUCTOSE + ATP → ADP + H+ + 6-O-phosphonato-beta-D-fructofuranose | cytosol | 2.7.1.1, 2.7.1.4 | - | -